One subsystem of Clostridium beijerincki beijerinckii NCIMB 8052 SEED model (ModelSEED/ProjectNotebooks), a genome-scale metabolic model of an organism or community that the file does not name: 4 reactions and 8 genes.

1. dTTP:alpha-D-glucose-1-phosphate thymidylyltransferase, EC 2.7.7.24
   Glucose-1-phosphate + TTP ⇌ PPi + dTDPglucose  (cytosol)
   Genes: (peg.2568) or (peg.4673)

2. dTDPglucose 4,6-hydro-lyase, EC 4.2.1.46
   dTDPglucose → H2O + dTDP-4-oxo-6-deoxy-D-glucose  (cytosol)
   Genes: (peg.2544) or (peg.4671)

3. dTDP-4-dehydro-6-deoxy-D-glucose 3,5-epimerase, EC 5.1.3.13
   dTDP-4-oxo-6-deoxy-D-glucose ⇌ dTDP-4-oxo-L-rhamnose  (cytosol)
   Genes: (peg.2567) or (peg.4672)

4. dTDP-6-deoxy-L-mannose:NADP+ 4-oxidoreductase, EC 1.1.1.133
   NADP + dTDP-rhamnose ⇌ NADPH + H+ + dTDP-4-oxo-L-rhamnose  (cytosol)
   Genes: (peg.2545) or (peg.4669)

Subsystem: dTDP-rhamnose synthesis